Oscillatoria-nigro-viridis (paromita98/RECONSTRUCTION-OF-GENOME-SCALE-METABOLIC-MODEL): traumatin and (Z)-3-hexen-1-yl acetate biosynthesis
Organism: an organism or community that the file does not name
7 reactions and 2 genes.

1. Ethanol:NADP+ oxidoreductase (rxn00536_c0), EC 1.1.1.2
   NADP + Ethanol <-> H+ + NADPH + Acetaldehyde  (cytosol)
   Genes: NC_019729_1_1984185_1985189
   KEGG R00746; MetaNetX MNXR95726

2. Glycerol:NADP+ oxidoreductase (rxn00765_c0), EC 1.1.1.2
   NADP + Glycerol <-> H+ + NADPH + D-Glyceraldehyde  (cytosol)
   Genes: NC_019729_1_1984185_1985189
   KEGG R01041; MetaNetX MNXR95711

3. indole-3-ethanol:NADP+ oxidoreductase (rxn01939_c0), EC 1.1.1.2
   NADP + Tryptophol <-> H+ + NADPH + Indoleacetaldehyde  (cytosol)
   Genes: NC_019729_1_1984185_1985189
   KEGG R02680; MetaNetX MNXR107662

4. Linoleate:oxygen 13-oxidoreductase (rxn02590_c0), EC 1.13.11.12
   O2 + Linoleate -> 13(S)-HPODE  (cytosol)
   Genes: NC_019729_1_5997740_5999464
   KEGG R03626; MetaNetX MNXR101097

5. 6-Hydroxyhexanoate:NADP+ oxidoreductase (rxn03546_c0), EC 1.1.1.2
   NADP + 6-Hydroxyhexanoate <-> H+ + NADPH + 6-Oxohexanoate  (cytosol)
   Genes: NC_019729_1_1984185_1985189
   KEGG R05231; MetaNetX MNXR109407

6. rxn07654 (rxn07654_c0), EC 1.13.11.12
   O2 + Linolenate -> 9(S)-HPOT  (cytosol)
   Genes: NC_019729_1_5997740_5999464
   KEGG R07864; MetaNetX MNXR111447

7. rxn07659 (rxn07659_c0), EC 1.13.11.12
   O2 + Linolenate -> 13(S)-HPOT  (cytosol)
   Genes: NC_019729_1_5997740_5999464
   KEGG R07869; MetaNetX MNXR111452

Genes: NC_019729_1_1984185_1985189, NC_019729_1_5997740_5999464